Organism: Homo sapiens
Category: Metabolite Pathway / Metabolic

Description
A triglyceride (TG, triacylglycerol, TAG, or triacylglyceride) is an ester derived from glycerol and three fatty acids. Triglycerides are the main constituents of body fat in humans and other animals, as well as vegetable fat. They are also present in the blood to enable the bidirectional transference of adipose fat and blood glucose from the liver, and are a major component of human skin oils. (Wikipedia) De novo biosynthesis of triglycerides is also known as the phosphatidic acid pathway, and it is mainly associated with the liver and adipose tissue. All membrane-localized enzymes are coloured dark green in the image. First, dihydroxyacetone phosphate (or glycerone phosphate) from glycolysis is used by the cytosolic enzyme glycerol-3-phosphate dehydrogenase [NAD(+)] to synthesize sn-glycerol 3-phosphate. Second, the mitochondrial outer membrane enzyme glycerol-3-phosphate acyltransferase esterifies an acyl-group to the sn-1 position of sn-glycerol 3-phosphate to form 1-acyl-sn-glycerol 3-phosphate (lysophosphatidic acid or LPA). The next three steps are localized to the endoplasmic reticulum membrane. The enzyme 1-acyl-sn-glycerol-3-phosphate acyltransferase converts LPA into phosphatidic acid (1,2-diacyl-sn-glycerol 3-phosphate) by esterifying an acyl-group to the sn-2 position of the glycerol backbone. Next, magnesium-dependent phosphatidate phosphatase catalyzes the conversion of phosphatidic acid into diacylglycerol. Last, the enzyme diacylglycerol O-acyltransferase synthesizes triacylglycerol from diacylglycerol and a fatty acyl-CoA.

Proteins
Glycerol-3-phosphate acyltransferase 1, mitochondrial (GPAM, Q9HCL2); Glycerol-3-phosphate dehydrogenase [NAD(+)], cytoplasmic (GPD1, P21695); 1-acyl-sn-glycerol-3-phosphate acyltransferase alpha (AGPAT1, Q99943); Diacylglycerol O-acyltransferase 1 (DGAT1, O75907); Phosphatidate phosphatase LPIN1 (LPIN1, Q14693)

Metabolites
Coenzyme A; DG(20:1(11Z)/18:1(9Z)/0:0); Dihydroxyacetone phosphate; Erucoyl-CoA; Glycerol 3-phosphate; Gondoyl-CoA; Hydrogen Ion; LPA(20:1(11Z)/0:0); NAD; NADH; Oleoyl-CoA; PA(20:1(11Z)/18:1(9Z)); Phosphate; TG(20:1(11Z)/18:1(9Z)/22:1(13Z)); Water

Steps
1. NADH + Dihydroxyacetone phosphate + Hydrogen Ion => NAD + Glycerol 3-phosphate; catalysed by Glycerol-3-phosphate dehydrogenase [NAD(+)], cytoplasmic (GPD1)
2. Gondoyl-CoA + Glycerol 3-phosphate => Coenzyme A + LPA(20:1(11Z)/0:0); catalysed by Glycerol-3-phosphate acyltransferase 1, mitochondrial (GPAM)
3. LPA(20:1(11Z)/0:0) + Oleoyl-CoA => Coenzyme A + PA(20:1(11Z)/18:1(9Z)); catalysed by 1-acyl-sn-glycerol-3-phosphate acyltransferase alpha (AGPAT1)
4. Water + PA(20:1(11Z)/18:1(9Z)) => DG(20:1(11Z)/18:1(9Z)/0:0) + Phosphate; catalysed by Phosphatidate phosphatase LPIN1 (LPIN1)
5. DG(20:1(11Z)/18:1(9Z)/0:0) + Erucoyl-CoA => Coenzyme A + TG(20:1(11Z)/18:1(9Z)/22:1(13Z)); catalysed by Diacylglycerol O-acyltransferase 1 (DGAT1)

Linked pathways
Glycolysis via Dihydroxyacetone phosphate

References
PMID 18238778, PMID 21873652, PMID 16214399, PMID 8944226, PMID 24549054, PMID 7772607, PMID 14702039, PMID 17974005

Pathway: De Novo Triacylglycerol Biosynthesis TG(20:1(11Z)/18:1(9Z)/22:1(13Z)) (SMP0022727, PW023602)